Fatty acid biosynthesis in Pseudomonas aeruginosa UCBPP-PA14
Subsystem of oxidative_stress_state (tracykuper/mimics), a genome-scale metabolic model of Pseudomonas aeruginosa UCBPP-PA14. It holds 49 reactions and 13 genes.

reaction | equation | compartment | EC | gene rule | PMID
rPY00167: PA180181S | Octadecenoyl-ACP + 1-octadecanoyl-sn-glycerol 3-phosphate => pa180181 + ACP | default | 2.3.1.51 | PA14_00060 or PA14_31750 | -
rPY00168: CDP-diacylglycerol synthetase (n-C18:0 18:1) | pa180181 + CTP => CDP-pa180181 + PPi | default | 2.7.7.41 | cdsA [PA14_17120] or cdsA [PA14_31760] | -
rPY00169: Phosphatidylserine syntase (n-C18:0 18:1) | CDP-pa180181 + L-Serine => ps180181 + CMP + H+ | default | 2.7.8.8 | pssA [PA14_62120] | -
rxn05465: Malonyl-CoA-ACP transacylase | Malonyl-CoA + ACP => CoA + Malonyl-acyl-carrierprotein- | default | 2.3.1.0, 2.3.1.39, 2.3.1.85, 2.3.1.86 | fabD [PA14_25650] | -
rxn08002: 3-oxoacyl-[acyl-carrier-protein] synthase (n-C18:1) | H+ + Malonyl-acyl-carrierprotein- + Hexadecenoyl-ACP => CO2 + ACP + 3-oxo-cis-vacc-11-enoyl-[acyl-carrier protein] | default | 2.3.1.41 | (fabH2 [PA14_20950] and fabF2 [PA14_46490]) or (fabF1 [PA14_25690] and fabH2 [PA14_20950]) | -
rxn07993: 3-oxoacyl-[acyl-carrier-protein] reductase (n-C18:1) | NADPH + H+ + 3-oxo-cis-vacc-11-enoyl-[acyl-carrier protein] => NADP + (R)-3-hydroxy-cis-vacc-11-enoyl-[acyl-carrier protein] | default | 1.1.1.100 | fabG [PA14_25660] | -
rxn07980: 3-hydroxyacyl-[acyl-carrier-protein] dehydratase (n-C18:1) | (R)-3-hydroxy-cis-vacc-11-enoyl-[acyl-carrier protein] => H2O + trans-3-cis-11-vacceoyl-[acyl-carrier protein] | default | 4.2.1.0 | fabZ [PA14_17190] | -
rxn05460: 3-Oxooctodecanoyl-ACP:malonyl-[acyl-carrier-protein] C-acyltransferase (decarboxylating) | H+ + hexadecanoyl-acp + Malonyl-acyl-carrierprotein- => CO2 + ACP + 3-Oxooctodecanoyl-ACP | default | 2.3.1.0 | fabB [PA14_43690] | -
rxn05461: 3-Hydroxyoctodecanoyl-ACP:NADP+ oxidoreductase | NADPH + H+ + 3-Oxooctodecanoyl-ACP => NADP + 3-Hydroxyoctodecanoyl-ACP | default | 1.1.1.0 | fabG [PA14_25660] | -
rxn05462: trans-Octodec-2-enoyl-ACP hydro-lyase | 3-Hydroxyoctodecanoyl-ACP => H2O + trans-Octodec-2-enoyl-ACP | default | 4.2.1.0 | fabZ [PA14_17190] | -
rxn05464: trans-Octodec-2-enoyl-ACP:NAD+ oxidoreductase (A-specific) | NADH + H+ + trans-Octodec-2-enoyl-ACP => NAD + Octodecanoyl-ACP | default | 1.3.1.0 | fabI [PA14_41170] | -
rxn05459: stearyl-ACP:[acyl-carrier-protein] transferase | CoA + Octodecanoyl-ACP + H+ => strcoa + ACP | default | 2.3.1.3 | fabD [PA14_25650] | -
rxn05346: Butyryl-[acyl-carrier protein]:malonyl-[acyl-carrier-protein]C-acyltransferase (decarboxylating) | H+ + Butyryl-ACP + Malonyl-acyl-carrierprotein- => CO2 + 3-Oxohexanoyl-[acp] + ACP | default | 2.3.1.41, 2.3.1.85, 2.3.1.86, 2.3.1.179, 2.3.1.180 | fabB [PA14_43690] | -
rxn05337: (3R)-3-Hydroxyhexanoyl-[acyl-carrier-protein]:NADP+ oxidoreductase | NADPH + H+ + 3-Oxohexanoyl-[acp] => NADP + D-3-Hydroxyhexanoyl-[acp] | default | 1.1.1.100, 2.3.1.85, 2.3.1.86 | fabG [PA14_25660] | -
rxn05330: (3R)-3-Hydroxybutanoyl-[acyl-carrier-protein] hydro-lyase | D-3-Hydroxyhexanoyl-[acp] => H2O + (2E)-Hexenoyl-[acp] | default | 2.3.1.85, 2.3.1.86, 4.2.1.58 | fabA [PA14_43680] or fabZ [PA14_17190] | -
rxn05326: Enoyl-[acyl-carrier-protein] reductase (NADH) (n-C6:0) | NADH + H+ + (2E)-Hexenoyl-[acp] => NAD + Hexanoyl-ACP | default | 1.3.1.9, 2.3.1.-, 2.3.1.86 | fabI [PA14_41170] | -
rxn05350: Hexanoyl-[acyl-carrier protein]:malonyl-[acyl-carrier-protein] C-acyltransferase | H+ + Hexanoyl-ACP + Malonyl-acyl-carrierprotein- => CO2 + 3-oxooctanoyl-acp + ACP | default | 2.3.1.41, 2.3.1.85, 2.3.1.86, 2.3.1.179, 2.3.1.180 | fabB [PA14_43690] | -
rxn05341: (3R)-3-Hydroxyoctanoyl-[acyl-carrier-protein]:NADP+ oxidoreductase | NADPH + H+ + 3-oxooctanoyl-acp => NADP + (R)-3-Hydroxyoctanoyl-[acyl-carrier protein] | default | 1.1.1.100, 2.3.1.85, 2.3.1.86 | fabG [PA14_25660] | -
rxn05334: (3R)-3-Hydroxybutanoyl-[acyl-carrier-protein] hydro-lyase | (R)-3-Hydroxyoctanoyl-[acyl-carrier protein] => H2O + (2E)-Octenoyl-[acp] | default | 2.3.1.85, 2.3.1.86, 4.2.1.58, 4.2.1.59, 4.2.1.61 | fabA [PA14_43680] or fabZ [PA14_17190] | -
rxn05325: Enoyl-[acyl-carrier-protein] reductase (NADH) (n-C8:0) | NADH + H+ + (2E)-Octenoyl-[acp] => NAD + Octanoyl-ACP | default | 1.3.1.9, 2.3.1.-, 2.3.1.86 | fabI [PA14_41170] | -
rxn05343: Octanoyl-[acyl-carrier protein]:malonyl-[acyl-carrier-protein]   C-acyltransferase (decarboxylating) | H+ + Octanoyl-ACP + Malonyl-acyl-carrierprotein- => CO2 + 3-oxodecanoyl-acp + ACP | default | 2.3.1.41, 2.3.1.85, 2.3.1.86, 2.3.1.179, 2.3.1.180 | fabB [PA14_43690] | -
rxn05338: (3R)-3-Hydroxydecanoyl-[acyl-carrier-protein]:NADP+ oxidoreductase | NADPH + H+ + 3-oxodecanoyl-acp => NADP + (R)-3-Hydroxydecanoyl-[acyl-carrier protein] | default | 1.1.1.100, 2.3.1.85, 2.3.1.86 | fabA [PA14_43680] | -
rxn05333: (3R)-3-Hydroxybutanoyl-[acyl-carrier-protein] hydro-lyase | (R)-3-Hydroxydecanoyl-[acyl-carrier protein] => H2O + (2E)-Decenoyl-[acp] | default | 2.3.1.85, 2.3.1.86, 4.2.1.58, 4.2.1.60, 4.2.1.61 | fabZ [PA14_17190] or fabA [PA14_43680] | -
rxn05327: Decanoyl-[acyl-carrier protein]:malonyl-CoA  C-acyltransferase | NADH + H+ + (2E)-Decenoyl-[acp] => NAD + Decanoyl-ACP | default | 1.3.1.9, 2.3.1.86 | fabI [PA14_41170] | -
rxn05348: Decanoyl-[acyl-carrier protein]:malonyl-[acyl-carrier-protein] C-acyltransferase | H+ + Decanoyl-ACP + Malonyl-acyl-carrierprotein- => CO2 + 3-oxododecanoyl-acp + ACP | default | 2.3.1.41, 2.3.1.85, 2.3.1.86, 2.3.1.179, 2.3.1.180 | fabB [PA14_43690] | -
rxn05340: (3R)-3-Hydroxydodecanoyl-[acyl-carrier-protein]:NADP+ oxidoreductase | NADPH + H+ + 3-oxododecanoyl-acp => NADP + D-3-Hydroxydodecanoyl-[acp] | default | 1.1.1.100, 2.3.1.85, 2.3.1.86 | fabG [PA14_25660] | -
rxn05331: (3R)-3-Hydroxybutanoyl-[acyl-carrier-protein] hydro-lyase | D-3-Hydroxydodecanoyl-[acp] => H2O + (2E)-Dodecenoyl-[acp] | default | 2.3.1.85, 2.3.1.86, 4.2.1.58, 4.2.1.60, 4.2.1.61 | fabZ [PA14_17190] or fabA [PA14_43680] | -
rxn05324: Dodecanoyl-[acyl-carrier protein]: malonyl-CoA  C-acyltransferase | NADH + H+ + (2E)-Dodecenoyl-[acp] => NAD + Dodecanoyl-ACP | default | 1.3.1.9, 2.3.1.86 | fabI [PA14_41170] | -
rxn05345: Dodecanoyl-[acyl-carrier-protein]:malonyl-[acyl-carrier-protein]  C-acyltransferase | H+ + Dodecanoyl-ACP + Malonyl-acyl-carrierprotein- => CO2 + 3-oxotetradecanoyl-acp + ACP | default | 2.3.1.41, 2.3.1.85, 2.3.1.86, 2.3.1.179, 2.3.1.180 | fabB [PA14_43690] | -
rxn05342: 3R)-3-Hydroxytetradecanoyl-[acyl-carrier-protein]:NADP+ oxidoreductase | NADPH + H+ + 3-oxotetradecanoyl-acp => NADP + HMA | default | 1.1.1.100, 2.3.1.85, 2.3.1.86 | fabG [PA14_25660] | -
rxn13846: (3R)-3-Hydroxypalmitoyl-[acyl-carrier-protein] hydro-lyase | HMA => H2O + Tetradecenoyl-ACP | default | - | fabA [PA14_43680] or fabZ [PA14_17190] | -
rxn13850: Myristoyl-[acyl-carrier protein] synthase | NADH + H+ + Tetradecenoyl-ACP => NAD + Myristoyl-ACP | default | - | fabI [PA14_41170] | -
rxn05344: Tetradecanoyl-[acyl-carrier-protein]:malonyl-[acyl-carrier-protein]  C-acyltransferase | H+ + Myristoyl-ACP + Malonyl-acyl-carrierprotein- => CO2 + 3-oxohexadecanoyl-acp + ACP | default | 2.3.1.41, 2.3.1.85, 2.3.1.86, 2.3.1.179, 2.3.1.180 | fabB [PA14_43690] | -
rxn05336: (3R)-3-Hydroxypalmitoyl-[acyl-carrier-protein]:NADP+ oxidoreductase | NADPH + H+ + 3-oxohexadecanoyl-acp => NADP + R-3-hydroxypalmitoyl-acyl-carrierprotein- | default | 1.1.1.100, 2.3.1.85, 2.3.1.86 | fabG [PA14_25660] | -
rxn13840: (3R)-3-Hydroxypalmitoyl-[acyl-carrier-protein] hydro-lyase | R-3-hydroxypalmitoyl-acyl-carrierprotein- => H2O + Hexadecenoyl-ACP | default | 2.3.1.85, 2.3.1.86, 4.2.1.59 | fabA [PA14_43680] or fabZ [PA14_17190] | -
rxn13838: Hexadecanoyl-[acyl-carrier protein]:malonyl-CoA  C-acyltransferase | NADH + H+ + Hexadecenoyl-ACP => NAD + Palmitoyl-ACP | default | - | fabI [PA14_41170] | -
rxn13851: Hexadecanoyl-[acyl-carrier-protein]:malonyl-[acyl-carrier-protein]  C-acyltransferase | H+ + Malonyl-acyl-carrierprotein- + Palmitoyl-ACP => CO2 + ACP + 3-Oxostearoyl-[acp] | default | - | fabB [PA14_43690] | -
rPY00162: PA160161S | Hexadecenoyl-ACP + 1-hexadecanoyl-sn-glycerol 3-phosphate => pa160161 + ACP | default | 2.3.1.51 | PA14_00060 or PA14_31750 | -
rPY00163: CDP-diacylglycerol synthetase (n-C16:0 16:1) | pa160161 + CTP => CDP-pa160161 + PPi | default | 2.7.7.41 | cdsA [PA14_17120] or cdsA [PA14_31760] | -
rPY00164: Phosphatidylserine syntase (n-C16:0 16:1) | CDP-pa160161 + L-Serine => ps160161 + CMP + H+ | default | 2.7.8.8 | pssA [PA14_62120] | -
rxn05332: (3R)-3-Hydroxypalmitoyl-[acyl-carrier-protein] hydro-lyase | R-3-hydroxypalmitoyl-acyl-carrierprotein- => H2O + (2E)-Hexadecenoyl-[acp] | default | 2.3.1.85, 2.3.1.86, 4.2.1.61 | fabZ [PA14_17190] | -
rxn05328: Hexadecanoyl-[acyl-carrier protein]:malonyl-CoA | NADH + H+ + (2E)-Hexadecenoyl-[acp] => NAD + hexadecanoyl-acp | default | 1.3.1.9, 2.3.1.86 | fabI [PA14_41170] | -
rxn05458: hexadecanoyl-ACP:[acyl-carrier-protein] transferase | CoA + hexadecanoyl-acp => Palmitoyl-CoA + ACP | default | 2.3.1.2 | fabD [PA14_25650] | - Closed in the default model.
rxn08766: beta-ketoacyl-ACP synthase (2) | Acetyl-CoA + H+ + Malonyl-acyl-carrierprotein- => CoA + CO2 + Acetoacetyl-ACP | default | 2.3.1.179, 2.3.1.180, 2.3.1.41, 2.3.1.85, 2.3.1.86 | fabH2 [PA14_20950] | -
rxn05339: (3R)-3-Hydroxybutanoyl-[acyl-carrier protein]:NADP+ oxidoreductase | NADPH + H+ + Acetoacetyl-ACP => NADP + (R)-3-Hydroxybutanoyl-[acyl-carrier protein] | default | 1.1.1.100, 2.3.1.85, 2.3.1.86 | fabG [PA14_25660] | -
rxn05329: (3R)-3-Hydroxybutanoyl-[acyl-carrier-protein] hydro-lyase | (R)-3-Hydroxybutanoyl-[acyl-carrier protein] => H2O + But-2-enoyl-[acyl-carrier protein] | default | 4.2.1.58 | fabA [PA14_43680] or fabZ [PA14_17190] | -
rxn05322: Butyryl-[acyl-carrier protein]:malonyl-CoA C-acyltransferase | NADH + H+ + But-2-enoyl-[acyl-carrier protein] => NAD + Butyryl-ACP | default | 1.3.1.9, 2.3.1.86 | fabI [PA14_41170] | -
rxn13843: (3R)-3-Hydroxyoctadecanoyl-[acyl-carrier-protein] hydro-lyase | (3R)-3-Hydroxyoctadecanoyl-[acyl-carrier protein] => H2O + trans-octadec-2-enoyl-[acyl-carrier protein] | default | - | fabA [PA14_43680] or fabZ [PA14_17190] | -
rxn08396: enoyl-[acyl-carrier-protein] reductase (NADH) (n-C18:0) | NADH + H+ + trans-octadec-2-enoyl-[acyl-carrier protein] => NAD + Octadecanoyl-ACP | default | 1.3.1.9 | fabI [PA14_41170] | -